Pathway: Carbon metabolism - Sinorhizobium garamanticum
KEGG pathway egi01200
Organism: Sinorhizobium garamanticum (Prokaryotes > Bacteria > Alphaproteobacteria > Sinorhizobium)
The steps and any description are KEGG's general ones. This genome's genes are matched to them by orthology.
Class: Pathway map

Carbon metabolism is the most basic aspect of life. This map presents an overall view of central carbon metabolism, where the number of carbons is shown for each compound denoted by a circle, excluding a cofactor (CoA, CoM, THF, or THMPT) that is replaced by an asterisk. The map contains carbon utilization pathways of glycolysis (map00010), pentose phosphate pathway (map00030), and citrate cycle (map00020), and six known carbon fixation pathways (map00710 and map00720) as well as some pathways of methane metabolism (map00680). The six carbon fixation pathways are: (1) reductive pentose phosphate cycle (Calvin cycle) in plants and cyanobacteria that perform oxygenic photosynthesis, (2) reductive citrate cycle in photosynthetic green sulfur bacteria and some chemolithoautotrophs, (3) 3-hydroxypropionate bi-cycle in photosynthetic green nonsulfur bacteria, two variants of 4-hydroxybutyrate pathways in Crenarchaeota called (4) hydroxypropionate-hydroxybutyrate cycle and (5) dicarboxylate-hydroxybutyrate cycle, and (6) reductive acetyl-CoA pathway in methanogenic bacteria.

Reductive pentose phosphate cycle (Calvin cycle) (module M00165, complete in this genome):
Step 1: CO2 + D-Ribulose 1,5-bisphosphate => 3-Phospho-D-glycerate. D-Ribulose 1,5-bisphosphate + CO2 + H2O <=> 2 3-Phospho-D-glycerate (R00024, EC 4.1.1.39). Catalysed by ribulose-bisphosphate carboxylase large chain: PZN02_004178; ribulose-bisphosphate carboxylase small chain: PZN02_004177.
Step 2: 3-Phospho-D-glycerate <=> 3-Phospho-D-glyceroyl phosphate. ATP + 3-Phospho-D-glycerate <=> ADP + 3-Phospho-D-glyceroyl phosphate (R01512, EC 2.7.2.3). Catalysed by phosphoglycerate kinase: PZN02_001796.
Step 3: 3-Phospho-D-glyceroyl phosphate <=> D-Glyceraldehyde 3-phosphate. D-Glyceraldehyde 3-phosphate + Orthophosphate + NAD+ <=> 3-Phospho-D-glyceroyl phosphate + NADH + H+ (R01061, EC 1.2.1.12). Catalysed by glyceraldehyde 3-phosphate dehydrogenase (phosphorylating): gap (PZN02_001798).
Step 4: D-Glyceraldehyde 3-phosphate <=> Glycerone phosphate (R01015, EC 5.3.1.1). Catalysed by triosephosphate isomerase (TIM): tpiA (PZN02_003677).
Step 5: D-Glyceraldehyde 3-phosphate + Glycerone phosphate <=> D-Fructose 1,6-bisphosphate. D-Fructose 1,6-bisphosphate <=> Glycerone phosphate + D-Glyceraldehyde 3-phosphate (R01068, EC 4.1.2.13). Catalysed by fructose-bisphosphate aldolase, class I: PZN02_001795, PZN02_004601; fructose-bisphosphate aldolase, class II: fba (PZN02_004059), fba (PZN02_004179).
Step 6: D-Fructose 1,6-bisphosphate => D-Fructose 6-phosphate. D-Fructose 1,6-bisphosphate + H2O <=> D-Fructose 6-phosphate + Orthophosphate (R00762, EC 3.1.3.11). Catalysed by fructose-1,6-bisphosphatase I: PZN02_004182.
Step 7: D-Fructose 6-phosphate + D-Glyceraldehyde 3-phosphate <=> D-Erythrose 4-phosphate + D-Xylulose 5-phosphate (R01067, EC 2.2.1.1). Catalysed by transketolase: tkt (PZN02_001799), tkt (PZN02_004180).
Step 8: D-Erythrose 4-phosphate + Glycerone phosphate => Sedoheptulose 1,7-bisphosphate. Sedoheptulose 1,7-bisphosphate <=> Glycerone phosphate + D-Erythrose 4-phosphate (R01829, EC 4.1.2.13). Catalysed by fructose-bisphosphate aldolase, class I: PZN02_001795, PZN02_004601; fructose-bisphosphate aldolase, class II: fba.
Step 9: From the product of step 7: D-Erythrose 4-phosphate + D-Fructose 6-phosphate <=> Sedoheptulose 7-phosphate + D-Glyceraldehyde 3-phosphate. Sedoheptulose 7-phosphate + D-Glyceraldehyde 3-phosphate <=> D-Erythrose 4-phosphate + D-Fructose 6-phosphate (R08575, EC 2.2.1.2). Catalysed by transaldolase: fsa (PZN02_001490).
Step 10: From the product of step 8: Sedoheptulose 1,7-bisphosphate => Sedoheptulose 7-phosphate. Reaction R01845. No gene is listed for this step.
Step 11: Sedoheptulose 7-phosphate + D-Glyceraldehyde 3-phosphate <=> D-Ribose 5-phosphate + D-Xylulose 5-phosphate (R01641, EC 2.2.1.1). Catalysed by transketolase: tkt.
Step 12: D-Ribose 5-phosphate <=> D-Ribulose 5-phosphate (R01056, EC 5.3.1.6). Catalysed by ribose 5-phosphate isomerase A: rpiA (PZN02_003251).
Step 13: From the product of step 11: D-Xylulose 5-phosphate <=> D-Ribulose 5-phosphate. D-Ribulose 5-phosphate <=> D-Xylulose 5-phosphate (R01529, EC 5.1.3.1). Catalysed by ribulose-phosphate 3-epimerase: rpe (PZN02_003345), rpe (PZN02_004175).
Step 14: D-Ribulose 5-phosphate => D-Ribulose 1,5-bisphosphate. ATP + D-Ribulose 5-phosphate <=> ADP + D-Ribulose 1,5-bisphosphate (R01523, EC 2.7.1.19). Catalysed by phosphoribulokinase: PZN02_004181.

Pentose phosphate pathway (Pentose phosphate cycle) (module M00004, complete in this genome):
Step 1: beta-D-Glucose 6-phosphate => D-Glucono-1,5-lactone 6-phosphate. beta-D-Glucose 6-phosphate + NADP+ <=> D-Glucono-1,5-lactone 6-phosphate + NADPH + H+ (R02736, EC 1.1.1.363, 1.1.1.49). Catalysed by glucose-6-phosphate 1-dehydrogenase: zwf (PZN02_000532). Alternatively: beta-D-Glucose 6-phosphate + NAD+ <=> D-Glucono-1,5-lactone 6-phosphate + NADH + H+ (R10907, EC 1.1.1.363). Catalysed by glucose-6-phosphate 1-dehydrogenase: zwf.
Step 2: D-Glucono-1,5-lactone 6-phosphate => 6-Phospho-D-gluconate. D-Glucono-1,5-lactone 6-phosphate + H2O <=> 6-Phospho-D-gluconate (R02035, EC 3.1.1.31). Catalysed by 6-phosphogluconolactonase: pgl (PZN02_000533).
Step 3: 6-Phospho-D-gluconate => D-Ribulose 5-phosphate. 6-Phospho-D-gluconate + NADP+ <=> D-Ribulose 5-phosphate + CO2 + NADPH + H+ (R01528, EC 1.1.1.44). Catalysed by 6-phosphogluconate dehydrogenase: gndA (PZN02_003167). Alternatively: 6-Phospho-D-gluconate + NAD+ <=> D-Ribulose 5-phosphate + CO2 + NADH + H+ (R10221, EC 1.1.1.343). Catalysed by 6-phosphogluconate dehydrogenase: gndA.
Step 4: D-Ribulose 5-phosphate <=> D-Xylulose 5-phosphate. Reaction R01529 (rpe), as in step 13 of module M00165.
Step 5: From the product of step 3: D-Ribulose 5-phosphate <=> D-Ribose 5-phosphate. Reaction R01056 (rpiA), as in step 12 of module M00165.
Step 6: D-Ribose 5-phosphate + D-Xylulose 5-phosphate <=> Sedoheptulose 7-phosphate + D-Glyceraldehyde 3-phosphate. Reaction R01641 (tkt), as in step 11 of module M00165.
Step 7: Sedoheptulose 7-phosphate + D-Glyceraldehyde 3-phosphate <=> D-Erythrose 4-phosphate + D-Fructose 6-phosphate. Reaction R08575 (fsa), as in step 9 of module M00165.
Step 8: D-Erythrose 4-phosphate + D-Xylulose 5-phosphate <=> D-Fructose 6-phosphate + D-Glyceraldehyde 3-phosphate. Reaction R01067 (tkt), as in step 7 of module M00165.
Step 9: D-Fructose 6-phosphate <=> alpha-D-Glucose 6-phosphate. alpha-D-Glucose 6-phosphate <=> D-Fructose 6-phosphate (R13199, EC 5.3.1.9). Catalysed by glucose-6-phosphate isomerase: pgi (PZN02_000730).
Step 10: alpha-D-Glucose 6-phosphate <=> beta-D-Glucose 6-phosphate (R02739, EC 5.3.1.9). Catalysed by glucose-6-phosphate isomerase: pgi.

Citrate cycle (TCA cycle, Krebs cycle) (module M00009, complete in this genome):
Step 1: Acetyl-CoA + Oxaloacetate <=> Citrate. Citrate + CoA <=> Acetyl-CoA + H2O + Oxaloacetate (R00351, EC 2.3.3.1). Catalysed by citrate synthase: PZN02_002686, gltA (PZN02_003608).
Step 2: Citrate => Isocitrate. Citrate <=> cis-Aconitate + H2O (R01325, EC 4.2.1.3). Catalysed by aconitate hydratase: acnA (PZN02_001361). Then: Isocitrate <=> cis-Aconitate + H2O (R01900, EC 4.2.1.3). Catalysed by aconitate hydratase: acnA. Alternatively: Citrate <=> Isocitrate (R01324, EC 4.2.1.3). Catalysed by aconitate hydratase: acnA.
Step 3: Isocitrate => 2-Oxoglutarate. Isocitrate + NADP+ <=> Oxalosuccinate + NADPH + H+ (R01899, EC 1.1.1.42). Catalysed by isocitrate dehydrogenase: PZN02_003312. Then: Oxalosuccinate <=> 2-Oxoglutarate + CO2 (R00268, EC 1.1.1.42). Catalysed by isocitrate dehydrogenase: PZN02_003312. Alternatively: Isocitrate + NADP+ <=> 2-Oxoglutarate + CO2 + NADPH + H+ (R00267, EC 1.1.1.42). Catalysed by isocitrate dehydrogenase: PZN02_003312.
Step 4: 2-Oxoglutarate + Enzyme N6-(lipoyl)lysine => [Dihydrolipoyllysine-residue succinyltransferase] S-succinyldihydrolipoyllysine. 2-Oxoglutarate + Thiamin diphosphate <=> 3-Carboxy-1-hydroxypropyl-ThPP + CO2 (R00621, EC 1.2.4.2). Catalysed by 2-oxoglutarate dehydrogenase E1 component: PZN02_001478. Then: 3-Carboxy-1-hydroxypropyl-ThPP + Enzyme N6-(lipoyl)lysine <=> [Dihydrolipoyllysine-residue succinyltransferase] S-succinyldihydrolipoyllysine + Thiamin diphosphate (R03316, EC 1.2.4.2). Catalysed by 2-oxoglutarate dehydrogenase E1 component: PZN02_001478. Alternatively: 2-Oxoglutarate + Enzyme N6-(lipoyl)lysine <=> [Dihydrolipoyllysine-residue succinyltransferase] S-succinyldihydrolipoyllysine + CO2 (R01700, EC 1.2.4.2). Catalysed by 2-oxoglutarate dehydrogenase E1 component: PZN02_001478.
Step 5: [Dihydrolipoyllysine-residue succinyltransferase] S-succinyldihydrolipoyllysine => Succinyl-CoA + Enzyme N6-(dihydrolipoyl)lysine. Succinyl-CoA + Enzyme N6-(dihydrolipoyl)lysine <=> CoA + [Dihydrolipoyllysine-residue succinyltransferase] S-succinyldihydrolipoyllysine (R02570, EC 2.3.1.61). Catalysed by 2-oxoglutarate dehydrogenase E2 component (dihydrolipoamide succinyltransferase): odhB (PZN02_001479).
Step 6: Enzyme N6-(dihydrolipoyl)lysine => Enzyme N6-(lipoyl)lysine. Enzyme N6-(dihydrolipoyl)lysine + NAD+ <=> Enzyme N6-(lipoyl)lysine + NADH + H+ (R07618, EC 1.8.1.4). Catalysed by dihydrolipoyl dehydrogenase: lpdA (PZN02_001485), lpdA (PZN02_001622), lpdA (PZN02_003665).
Step 7: Succinyl-CoA <=> Succinate. ATP + Succinate + CoA <=> ADP + Orthophosphate + Succinyl-CoA (R00405, EC 6.2.1.5). Catalysed by succinyl-CoA synthetase alpha subunit: sucD (PZN02_001477); succinyl-CoA synthetase beta subunit: sucC (PZN02_001476).
Step 8: Succinate <=> Fumarate. Quinone + Succinate <=> Hydroquinone + Fumarate (R02164, EC 1.3.5.1). Catalysed by succinate dehydrogenase flavoprotein subunit: sdhA (PZN02_001469); succinate dehydrogenase iron-sulfur subunit: PZN02_001471; succinate dehydrogenase cytochrome b subunit: sdhC (PZN02_001467); succinate dehydrogenase membrane anchor subunit: sdhD (PZN02_001468).
Step 9: Fumarate <=> (S)-Malate. (S)-Malate <=> Fumarate + H2O (R01082, EC 4.2.1.2). Catalysed by fumarate hydratase, class II: fumC (PZN02_003248), PZN02_006131.
Step 10: (S)-Malate <=> Oxaloacetate. (S)-Malate + NAD+ <=> Oxaloacetate + NADH + H+ (R00342, EC 1.1.1.37). Catalysed by malate dehydrogenase: mdh (PZN02_001475).

Glycolysis, core module involving three-carbon compounds (module M00002, complete in this genome):
Step 1: Glycerone phosphate <=> D-Glyceraldehyde 3-phosphate. Reaction R01015 (tpiA), as in step 4 of module M00165.
Step 2: D-Glyceraldehyde 3-phosphate <=> 3-Phospho-D-glyceroyl phosphate. Reaction R01061 (gap), as in step 3 of module M00165.
Step 3: 3-Phospho-D-glyceroyl phosphate <=> 3-Phospho-D-glycerate. Reaction R01512 (PZN02_001796), as in step 2 of module M00165.
Step 4: 3-Phospho-D-glycerate <=> 2-Phospho-D-glycerate. 2-Phospho-D-glycerate <=> 3-Phospho-D-glycerate (R01518, EC 5.4.2.11). Catalysed by 2,3-bisphosphoglycerate-dependent phosphoglycerate mutase: PZN02_001094.
Step 5: 2-Phospho-D-glycerate <=> Phosphoenolpyruvate. 2-Phospho-D-glycerate <=> Phosphoenolpyruvate + H2O (R00658, EC 4.2.1.11). Catalysed by enolase 1/2/3: eno (PZN02_003672).
Step 6: Phosphoenolpyruvate => Pyruvate. ATP + Pyruvate <=> ADP + Phosphoenolpyruvate (R00200, EC 2.7.1.40). Catalysed by pyruvate kinase: pyk (PZN02_001770).

Glyoxylate cycle (module M00012, complete in this genome):
Step 1: Acetyl-CoA + Oxaloacetate <=> Citrate. Reaction R00351 (PZN02_002686, gltA), as in step 1 of module M00009.
Step 2: Citrate => cis-Aconitate. Reaction R01325 (acnA), as in step 2 of module M00009.
Step 3: cis-Aconitate => Isocitrate. Reaction R01900 (acnA), as in step 2 of module M00009.
Step 4: Isocitrate => Glyoxylate. Isocitrate <=> Succinate + Glyoxylate (R00479, EC 4.1.3.1). Catalysed by isocitrate/methylisocitrate lyase: aceA (PZN02_000523).
Step 5: Acetyl-CoA + Glyoxylate => (S)-Malate. (S)-Malate + CoA <=> Acetyl-CoA + H2O + Glyoxylate (R00472, EC 2.3.3.9). Catalysed by malate synthase: PZN02_001185. Alternatively: L-Malyl-CoA <=> Acetyl-CoA + Glyoxylate (R00473, EC 4.1.3.24). Catalysed by malyl-CoA/(S)-citramalyl-CoA lyase: PZN02_002069. Then: L-Malyl-CoA + H2O <=> (S)-Malate + CoA (R10612). No gene is listed for this reaction.
Step 6: (S)-Malate <=> Oxaloacetate. Reaction R00342 (mdh), as in step 10 of module M00009.

Entner-Doudoroff pathway, glucose-6P => glyceraldehyde-3P + pyruvate (module M00008, complete in this genome):
Step 1: beta-D-Glucose 6-phosphate => D-Glucono-1,5-lactone 6-phosphate. Reaction R02736 (zwf), as in step 1 of module M00004.
Step 2: D-Glucono-1,5-lactone 6-phosphate => 6-Phospho-D-gluconate. Reaction R02035 (pgl), as in step 2 of module M00004.
Step 3: 6-Phospho-D-gluconate => 2-Dehydro-3-deoxy-6-phospho-D-gluconate. 6-Phospho-D-gluconate <=> 2-Dehydro-3-deoxy-6-phospho-D-gluconate + H2O (R02036, EC 4.2.1.12). Catalysed by phosphogluconate dehydratase: edd (PZN02_000534).
Step 4: 2-Dehydro-3-deoxy-6-phospho-D-gluconate <=> D-Glyceraldehyde 3-phosphate + Pyruvate (R05605, EC 4.1.2.14). Catalysed by 2-dehydro-3-deoxyphosphogluconate aldolase / (4S)-4-hydroxy-2-oxoglutarate aldolase: PZN02_001674.

Glycine cleavage system (module M00621, complete in this genome):
Step 1: Glycine + Lipoylprotein <=> [Protein]-S8-aminomethyldihydrolipoyllysine + CO2 (R03425, EC 1.4.4.2). Catalysed by glycine cleavage system P protein (glycine dehydrogenase): gcvP (PZN02_003374).
Step 2: [Protein]-S8-aminomethyldihydrolipoyllysine + Tetrahydrofolate <=> Dihydrolipoylprotein + 5,10-Methylenetetrahydrofolate + Ammonia (R04125, EC 2.1.2.10). Catalysed by glycine cleavage system T protein (aminomethyltransferase): gcvT (PZN02_003376).
Step 3: Dihydrolipoylprotein => Lipoylprotein. Dihydrolipoylprotein + NAD+ <=> Lipoylprotein + NADH + H+ (R03815, EC 1.8.1.4). Catalysed by dihydrolipoyl dehydrogenase: lpdA.
Step 4: From the substrate of step 2: Glycine + Tetrahydrofolate => Ammonia + 5,10-Methylenetetrahydrofolate. Glycine + Tetrahydrofolate + NAD+ <=> 5,10-Methylenetetrahydrofolate + Ammonia + CO2 + NADH + H+ (R01221, EC 1.4.1.27). Catalysed by glycine cleavage system P protein (glycine dehydrogenase): gcvP; dihydrolipoyl dehydrogenase: lpdA; glycine cleavage system T protein (aminomethyltransferase): gcvT; glycine cleavage system H protein: gcvH (PZN02_003375).

Serine biosynthesis, glycerate-3P => serine (module M00020, complete in this genome):
Step 1: 3-Phospho-D-glycerate => 3-Phosphonooxypyruvate. 3-Phospho-D-glycerate + NAD+ <=> 3-Phosphonooxypyruvate + NADH + H+ (R01513, EC 1.1.1.95). Catalysed by D-3-phosphoglycerate dehydrogenase / 2-oxoglutarate reductase: PZN02_000227, serA (PZN02_001837), PZN02_005384.
Step 2: 3-Phosphonooxypyruvate => O-Phospho-L-serine. O-Phospho-L-serine + 2-Oxoglutarate <=> 3-Phosphonooxypyruvate + L-Glutamate (R04173, EC 2.6.1.52). Catalysed by phosphoserine aminotransferase: PZN02_001836.
Step 3: O-Phospho-L-serine => L-Serine. O-Phospho-L-serine + H2O <=> L-Serine + Orthophosphate (R00582, EC 3.1.3.3). Catalysed by phosphoserine phosphatase: serB (PZN02_002577).

Propanoyl-CoA metabolism, propanoyl-CoA => succinyl-CoA (module M00741, complete in this genome):
Step 1: Propanoyl-CoA => (S)-Methylmalonyl-CoA. ATP + Propanoyl-CoA + HCO3- <=> ADP + Orthophosphate + (S)-Methylmalonyl-CoA (R01859, EC 6.4.1.3). Catalysed by propionyl-CoA carboxylase alpha subunit: PZN02_005671; propionyl-CoA carboxylase beta subunit: PZN02_005673; acetyl-CoA/propionyl-CoA/long-chain acyl-CoA carboxylase, biotin carboxylase, biotin carboxyl carrier protein: PZN02_005951.
Step 2: (S)-Methylmalonyl-CoA => (R)-Methylmalonyl-CoA. (R)-Methylmalonyl-CoA <=> (S)-Methylmalonyl-CoA (R02765, EC 5.1.99.1). Catalysed by methylmalonyl-CoA/ethylmalonyl-CoA epimerase: mce (PZN02_003840).
Step 3: (R)-Methylmalonyl-CoA <=> Succinyl-CoA (R00833, EC 5.4.99.2). Catalysed by methylmalonyl-CoA mutase: scpA (PZN02_005670).

Cysteine biosynthesis, serine => cysteine (module M00021, complete in this genome):
Step 1: L-Serine => O-Acetyl-L-serine. L-Serine + Acetyl-CoA <=> O-Acetyl-L-serine + CoA (R00586, EC 2.3.1.30). Catalysed by serine O-acetyltransferase: cysE (PZN02_003633).
Step 2: O-Acetyl-L-serine + Hydrogen sulfide => L-Cysteine. O-Acetyl-L-serine + Hydrogen sulfide <=> L-Cysteine + Acetate (R00897, EC 2.5.1.47). Catalysed by cysteine synthase: PZN02_002227.

Phosphate acetyltransferase-acetate kinase pathway, acetyl-CoA => acetate (module M00579, complete in this genome):
Step 1: Acetyl-CoA <=> Acetyl phosphate. Acetyl-CoA + Orthophosphate <=> CoA + Acetyl phosphate (R00230, EC 2.3.1.8). Catalysed by phosphate acetyltransferase: PZN02_004611.
Step 2: Acetyl phosphate <=> Acetate. ATP + Acetate <=> ADP + Acetyl phosphate (R00315, EC 2.7.2.1). Catalysed by acetate kinase: PZN02_004051, PZN02_004610.

CAM (Crassulacean acid metabolism), light (module M00169, complete in this genome):
Step 1: (S)-Malate <=> Pyruvate + CO2. (S)-Malate + NADP+ <=> Pyruvate + CO2 + NADPH + H+ (R00216, EC 1.1.1.40). Catalysed by malate dehydrogenase (oxaloacetate-decarboxylating)(NADP+): PZN02_000819, PZN02_003267, PZN02_006132.
Step 2: Pyruvate => Phosphoenolpyruvate. ATP + Pyruvate + Orthophosphate <=> AMP + Phosphoenolpyruvate + Diphosphate (R00206, EC 2.7.9.1). Catalysed by pyruvate, orthophosphate dikinase: ppdK (PZN02_000255).

Ethylmalonyl pathway (module M00373, partly present):
Step 1: Acetyl-CoA <=> Acetoacetyl-CoA. 2 Acetyl-CoA <=> CoA + Acetoacetyl-CoA (R00238, EC 2.3.1.9). Catalysed by acetyl-CoA C-acetyltransferase: PZN02_000312, PZN02_000685, PZN02_001327, PZN02_001621, PZN02_005028, PZN02_005854, PZN02_005924.
Step 2: Acetoacetyl-CoA <=> (R)-3-Hydroxybutanoyl-CoA. (R)-3-Hydroxybutanoyl-CoA + NADP+ <=> Acetoacetyl-CoA + NADPH + H+ (R01977, EC 1.1.1.36). Catalysed by acetoacetyl-CoA reductase: PZN02_001328.
Step 3: (R)-3-Hydroxybutanoyl-CoA <=> Crotonoyl-CoA. Reaction R03027. No gene is listed for this step.
Step 4: Crotonoyl-CoA => (2S)-Ethylmalonyl-CoA. Reaction R09291. No gene is listed for this step.
Step 5: (2S)-Ethylmalonyl-CoA <=> (2R)-Ethylmalonyl-CoA (R09979, EC 5.1.99.1). Catalysed by methylmalonyl-CoA/ethylmalonyl-CoA epimerase: mce.
Step 6: (2R)-Ethylmalonyl-CoA => (2S)-Methylsuccinyl-CoA. Reaction R09292. No gene is listed for this step.
Step 7: (2S)-Methylsuccinyl-CoA => 2-Methylfumaryl-CoA. Reaction R09293. No gene is listed for this step.
Step 8: 2-Methylfumaryl-CoA <=> L-erythro-3-Methylmalyl-CoA. Reaction R05076. No gene is listed for this step.
Step 9: L-erythro-3-Methylmalyl-CoA <=> Propanoyl-CoA + Glyoxylate. Propanoyl-CoA + Glyoxylate <=> L-erythro-3-Methylmalyl-CoA (R00934, EC 4.1.3.24). Catalysed by malyl-CoA/(S)-citramalyl-CoA lyase: PZN02_002069.
Step 10: Glyoxylate <=> L-Malyl-CoA. Reaction R00473 (PZN02_002069), as in step 5 of module M00012.
Step 11: L-Malyl-CoA => (S)-Malate. Reaction R10612. No gene is listed for this step.
Step 12: From the product of step 9: Propanoyl-CoA => (S)-Methylmalonyl-CoA. Reaction R01859 (PZN02_005671, PZN02_005673, PZN02_005951), as in step 1 of module M00741.
Step 13: (S)-Methylmalonyl-CoA => (R)-Methylmalonyl-CoA. Reaction R02765 (mce), as in step 2 of module M00741.
Step 14: (R)-Methylmalonyl-CoA => Succinyl-CoA. Reaction R00833 (scpA), as in step 3 of module M00741.

Formaldehyde assimilation, serine pathway (module M00346, partly present):
Step 1: Glycine => L-Serine. 5,10-Methylenetetrahydrofolate + Glycine + H2O <=> Tetrahydrofolate + L-Serine (R00945, EC 2.1.2.1). Catalysed by glycine hydroxymethyltransferase: PZN02_003918.
Step 2: L-Serine => Hydroxypyruvate. L-Serine + Glyoxylate <=> Hydroxypyruvate + Glycine (R00588, EC 2.6.1.45). Catalysed by alanine-glyoxylate transaminase / serine-glyoxylate transaminase / serine-pyruvate transaminase: PZN02_002068.
Step 3: Hydroxypyruvate => D-Glycerate. Reaction R01388. No gene is listed for this step.
Step 4: D-Glycerate => 2-Phospho-D-glycerate. D-Glycerate + ATP <=> 2-Phospho-D-glycerate + ADP (R08572, EC 2.7.1.165). Catalysed by glycerate 2-kinase: PZN02_001298, PZN02_004829.
Step 5: 2-Phospho-D-glycerate <=> Phosphoenolpyruvate. Reaction R00658 (eno), as in step 5 of module M00002.
Step 6: Phosphoenolpyruvate => Oxaloacetate. Reaction R00345. No gene is listed for this step.
Step 7: Oxaloacetate <=> (S)-Malate. Reaction R00342 (mdh), as in step 10 of module M00009.
Step 8: (S)-Malate => L-Malyl-CoA. ATP + (S)-Malate + CoA <=> ADP + Orthophosphate + L-Malyl-CoA (R01256, EC 6.2.1.9). Catalysed by malate-CoA ligase subunit alpha: sucD (PZN02_002071); malate-CoA ligase subunit beta: PZN02_002070.
Step 9: L-Malyl-CoA <=> Glyoxylate. Reaction R00473 (PZN02_002069), as in step 5 of module M00012.
Step 10: Glyoxylate => Glycine. Reaction R00588 (PZN02_002068), as in step 2 of module M00346.

Photorespiration (module M00532, partly present):
Step 1: D-Ribulose 1,5-bisphosphate => 2-Phosphoglycolate + 3-Phospho-D-glycerate. D-Ribulose 1,5-bisphosphate + Oxygen <=> 3-Phospho-D-glycerate + 2-Phosphoglycolate (R03140, EC 4.1.1.39). Catalysed by ribulose-bisphosphate carboxylase large chain: PZN02_004178; ribulose-bisphosphate carboxylase small chain: PZN02_004177.
Step 2: 2-Phosphoglycolate => Glycolate. Reaction R01334. No gene is listed for this step.
Step 3: Glycolate + Oxygen => Glyoxylate + Hydrogen peroxide. Reaction R00475. No gene is listed for this step.
Step 4: Hydrogen peroxide => Oxygen. 2 Hydrogen peroxide <=> Oxygen + 2 H2O (R00009, EC 1.11.1.6). Catalysed by catalase: PZN02_004348.
Step 5: From the product of step 3: Glyoxylate + L-Glutamate => 2-Oxoglutarate + Glycine. Glycine + 2-Oxoglutarate <=> Glyoxylate + L-Glutamate (R00372, EC 2.6.1.44). Catalysed by alanine-glyoxylate transaminase / serine-glyoxylate transaminase / serine-pyruvate transaminase: PZN02_002068.
* Alternative to step 5: Glyoxylate => Glycine. L-Alanine + Glyoxylate <=> Pyruvate + Glycine (R00369, EC 2.6.1.44). Catalysed by alanine-glyoxylate transaminase / serine-glyoxylate transaminase / serine-pyruvate transaminase: PZN02_002068.
Step 6: Glycine => L-Serine. Reaction R00945 (PZN02_003918), as in step 1 of module M00346.
Step 7: L-Serine + Glyoxylate => Hydroxypyruvate + Glycine. Reaction R00588 (PZN02_002068), as in step 2 of module M00346.
Step 8: Hydroxypyruvate => D-Glycerate. Reaction R01388 or R01392. No gene is listed for this step.
Step 9: D-Glycerate => 3-Phospho-D-glycerate. Reaction R01514. No gene is listed for this step.
Step 10: From the product of step 7: Glycine => Ammonia. Reaction R01221 (gcvP, lpdA, gcvT, gcvH), as in step 4 of module M00621.

Further reactions:
* Acetyl-CoA => Malonyl-CoA. ATP + Acetyl-CoA + HCO3- <=> ADP + Orthophosphate + Malonyl-CoA (R00742, EC 6.4.1.2). Catalysed by acetyl-CoA carboxylase, biotin carboxylase subunit: accC (PZN02_003799), accC (PZN02_004507); acetyl-CoA carboxylase carboxyl transferase subunit alpha: PZN02_001876; acetyl-CoA carboxylase carboxyl transferase subunit beta: accD (PZN02_001218); acetyl-CoA carboxylase biotin carboxyl carrier protein: accB (PZN02_003798), PZN02_004508; acetyl-CoA/propionyl-CoA/long-chain acyl-CoA carboxylase, biotin carboxylase, biotin carboxyl carrier protein: PZN02_005951.
* 3-Hydroxypropionyl-CoA => Propenoyl-CoA. 3-Hydroxypropionyl-CoA <=> Propenoyl-CoA + H2O (R03045, EC 4.2.1.17). Catalysed by 3-hydroxyacyl-CoA dehydrogenase / enoyl-CoA hydratase / 3-hydroxybutyryl-CoA epimerase: PZN02_000686, PZN02_005027.
* (3S)-Citramalyl-CoA <=> Acetyl-CoA + Pyruvate (R00237, EC 4.1.3.25). Catalysed by malyl-CoA/(S)-citramalyl-CoA lyase: PZN02_002069.
* Crotonoyl-CoA <=> (S)-3-Hydroxybutanoyl-CoA. (S)-3-Hydroxybutanoyl-CoA <=> Crotonoyl-CoA + H2O (R03026, EC 4.2.1.150, 4.2.1.17). Catalysed by short-chain-enoyl-CoA hydratase: PZN02_001287, PZN02_002409; 3-hydroxyacyl-CoA dehydrogenase / enoyl-CoA hydratase / 3-hydroxybutyryl-CoA epimerase: PZN02_000686, PZN02_005027.
* (S)-3-Hydroxybutanoyl-CoA <=> Acetoacetyl-CoA. (S)-3-Hydroxybutanoyl-CoA + NAD+ <=> Acetoacetyl-CoA + NADH + H+ (R01975, EC 1.1.1.35). Catalysed by 3-hydroxyacyl-CoA dehydrogenase / enoyl-CoA hydratase / 3-hydroxybutyryl-CoA epimerase: PZN02_000686, PZN02_005027.
* Pyruvate => Oxaloacetate. ATP + Pyruvate + HCO3- <=> ADP + Orthophosphate + Oxaloacetate (R00344, EC 6.4.1.1). Catalysed by pyruvate carboxylase: pyc (PZN02_001311).
* alpha-D-Glucose => alpha-D-Glucose 6-phosphate. ATP + alpha-D-Glucose <=> ADP + alpha-D-Glucose 6-phosphate (R01786, EC 2.7.1.2). Catalysed by glucokinase: PZN02_001097.
* Acetate => Acetyl-CoA. ATP + Acetate + CoA <=> AMP + Diphosphate + Acetyl-CoA (R00235, EC 6.2.1.1). Catalysed by acetyl-CoA synthetase: acs (PZN02_001266), PZN02_001925, acs (PZN02_004194).
* Formate + Tetrahydrofolate => 10-Formyltetrahydrofolate. Tetrahydrofolate + Formate + ATP <=> ADP + Orthophosphate + 10-Formyltetrahydrofolate (R00943, EC 6.3.4.3). Catalysed by formate--tetrahydrofolate ligase: PZN02_002307.
* 10-Formyltetrahydrofolate => 5,10-Methenyltetrahydrofolate. 5,10-Methenyltetrahydrofolate + H2O <=> 10-Formyltetrahydrofolate + H+ (R01655, EC 3.5.4.9). Catalysed by methylenetetrahydrofolate dehydrogenase (NADP+) / methenyltetrahydrofolate cyclohydrolase: folD (PZN02_000543).
* 5,10-Methenyltetrahydrofolate => 5,10-Methylenetetrahydrofolate. 5,10-Methylenetetrahydrofolate + NADP+ <=> 5,10-Methenyltetrahydrofolate + NADPH (R01220, EC 1.5.1.5). Catalysed by methylenetetrahydrofolate dehydrogenase (NADP+) / methenyltetrahydrofolate cyclohydrolase: folD.
* 5,10-Methylenetetrahydrofolate => 5-Methyltetrahydrofolate. 5-Methyltetrahydrofolate + NAD+ <=> 5,10-Methylenetetrahydrofolate + NADH + H+ (R07168, EC 1.5.1.54). Catalysed by methylenetetrahydrofolate reductase (NADH): metF (PZN02_002484), PZN02_003115.
* 3-Oxopropanoate => Acetyl-CoA. 3-Oxopropanoate + CoA + NAD+ <=> Acetyl-CoA + CO2 + NADH + H+ (R00705, EC 1.2.1.18, 1.2.1.27). Catalysed by malonate-semialdehyde dehydrogenase (acetylating) / methylmalonate-semialdehyde dehydrogenase: PZN02_000508.
* 3-Oxopropanoate => Acetyl-CoA. 3-Oxopropanoate + CoA + NADP+ <=> Acetyl-CoA + CO2 + NADPH + H+ (R00706, EC 1.2.1.18). Catalysed by malonate-semialdehyde dehydrogenase (acetylating) / methylmalonate-semialdehyde dehydrogenase: PZN02_000508.
* Trimethylamine => 2-(Methylthio)ethanesulfonate. Trimethylamine + Coenzyme M <=> 2-(Methylthio)ethanesulfonate + Dimethylamine (R09124, EC 2.1.1.250). Catalysed by trimethylamine---corrinoid protein Co-methyltransferase: PZN02_000382, PZN02_002266, PZN02_002418, PZN02_003126.
* 2-Dehydro-3-deoxy-D-gluconate => 2-Dehydro-3-deoxy-6-phospho-D-gluconate. ATP + 2-Dehydro-3-deoxy-D-gluconate <=> ADP + 2-Dehydro-3-deoxy-6-phospho-D-gluconate (R01541, EC 2.7.1.45). Catalysed by 2-dehydro-3-deoxygluconokinase: PZN02_005140.
* Oxaloacetate => Phosphoenolpyruvate. ATP + Oxaloacetate <=> ADP + Phosphoenolpyruvate + CO2 (R00341, EC 4.1.1.49). Catalysed by phosphoenolpyruvate carboxykinase (ATP): PZN02_001204.
* D-Ribose 5-phosphate <=> 5-Phospho-alpha-D-ribose 1-diphosphate. ATP + D-Ribose 5-phosphate <=> AMP + 5-Phospho-alpha-D-ribose 1-diphosphate (R01049, EC 2.7.6.1). Catalysed by ribose-phosphate pyrophosphokinase: PZN02_002351.
* (Z)-But-2-ene-1,2,3-tricarboxylate <=> (2S,3R)-3-Hydroxybutane-1,2,3-tricarboxylate. (2S,3R)-3-Hydroxybutane-1,2,3-tricarboxylate <=> (Z)-But-2-ene-1,2,3-tricarboxylate + H2O (R04425, EC 4.2.1.99). Catalysed by aconitate hydratase A / 2-methylisocitrate dehydratase: acnA.
* Pyruvate => Acetyl-CoA. Pyruvate + CoA + NAD+ <=> Acetyl-CoA + CO2 + NADH + H+ (R00209, EC 1.2.1.104). Catalysed by pyruvate dehydrogenase E1 component subunit alpha: pdhA (PZN02_003670); pyruvate dehydrogenase E1 component subunit beta: PZN02_003669; dihydrolipoyl dehydrogenase: lpdA; pyruvate dehydrogenase E2 component (dihydrolipoyllysine-residue acetyltransferase): PZN02_003668.
* (S)-3-Hydroxybutanoyl-CoA <=> Acetoacetyl-CoA. (S)-3-Hydroxybutanoyl-CoA + NADP+ <=> Acetoacetyl-CoA + NADPH + H+ (R01976, EC 1.1.1.157). Catalysed by 3-hydroxybutyryl-CoA dehydrogenase: PZN02_001912.
* 2-Oxoglutarate => Succinyl-CoA. 2-Oxoglutarate + CoA + NAD+ <=> Succinyl-CoA + CO2 + NADH + H+ (R08549, EC 1.2.1.105). Catalysed by 2-oxoglutarate dehydrogenase E1 component: PZN02_001478; dihydrolipoyl dehydrogenase: lpdA; 2-oxoglutarate dehydrogenase E2 component (dihydrolipoamide succinyltransferase): odhB.
* alpha-D-Glucose 6-phosphate <=> beta-D-Fructose 6-phosphate (R02740, EC 5.3.1.9). Catalysed by glucose-6-phosphate isomerase: pgi.
* L-Serine => Ammonia + Pyruvate. L-Serine <=> Pyruvate + Ammonia (R00220, EC 4.3.1.17, 4.3.1.19). Catalysed by L-serine dehydratase: PZN02_003708; threonine dehydratase: PZN02_000880, PZN02_002848, ilvA (PZN02_003454), eutB (PZN02_004775).
* Formate => CO2. Formate + NAD+ <=> H+ + CO2 + NADH (R00519, EC 1.17.1.9). Catalysed by formate dehydrogenase: PZN02_001536; formate dehydrogenase major subunit: fdhF (PZN02_001525), fdnG (PZN02_005467); formate dehydrogenase iron-sulfur subunit: PZN02_001524, fdxH (PZN02_005468); formate dehydrogenase subunit delta: PZN02_001527; formate dehydrogenase subunit gamma: PZN02_001523, PZN02_005469.
* D-Gluconic acid => 6-Phospho-D-gluconate. ATP + D-Gluconic acid <=> ADP + 6-Phospho-D-gluconate (R01737, EC 2.7.1.12). Catalysed by gluconokinase: PZN02_004029, PZN02_004493, PZN02_005155.
* Formaldehyde => Formate. S-Formylglutathione + H2O <=> Formate + Glutathione (R00527, EC 3.1.2.12). Catalysed by S-formylglutathione hydrolase: fghA (PZN02_003727), fghA (PZN02_004163).
* Formaldehyde => Formate. Glutathione + Formaldehyde <=> S-(Hydroxymethyl)glutathione (R06982, EC 4.4.1.22). Catalysed by S-(hydroxymethyl)glutathione synthase: gfa (PZN02_001150), gfa (PZN02_002729), gfa (PZN02_004173).
* Formaldehyde => Formate. S-(Hydroxymethyl)glutathione + NAD+ <=> S-Formylglutathione + NADH + H+ (R06983, EC 1.1.1.284). Catalysed by S-(hydroxymethyl)glutathione dehydrogenase / alcohol dehydrogenase: PZN02_001151, PZN02_001961, PZN02_003724, PZN02_004162.
* D-Glucono-1,5-lactone => D-Gluconic acid. D-Glucono-1,5-lactone + H2O <=> D-Gluconic acid (R01519, EC 3.1.1.17). Catalysed by gluconolactonase: PZN02_004654.

Modules complete in this genome:
* Serine biosynthesis, glycerate-3P => serine (M00020)
* Cysteine biosynthesis, serine => cysteine (M00021)
* Citrate cycle, first carbon oxidation, oxaloacetate => 2-oxoglutarate (M00010)
* Citrate cycle, second carbon oxidation, 2-oxoglutarate => oxaloacetate (M00011)
* Glyoxylate cycle (M00012)
* Glycolysis, core module involving three-carbon compounds (M00002)
* Pentose phosphate pathway (Pentose phosphate cycle) (M00004)
* PRPP biosynthesis, ribose-5P => PRPP (M00005)
* Pentose phosphate pathway, oxidative phase, glucose-6P => ribulose-5P (M00006)
* Pentose phosphate pathway, non-oxidative phase, fructose-6P => ribose-5P (M00007)
* Entner-Doudoroff pathway, glucose-6P => glyceraldehyde-3P + pyruvate (M00008)
* Citrate cycle (TCA cycle, Krebs cycle) (M00009)
* Propanoyl-CoA metabolism, propanoyl-CoA => succinyl-CoA (M00741)
* Glycine cleavage system (M00621)
* Phosphate acetyltransferase-acetate kinase pathway, acetyl-CoA => acetate (M00579)
* Pyruvate oxidation, pyruvate => acetyl-CoA (M00307)
* Reductive pentose phosphate cycle (Calvin cycle) (M00165)
* CAM (Crassulacean acid metabolism), light (M00169)
